One subsystem of Path2Models BMID000000141316, a genome-scale metabolic model of Vibrio vulnificus (strain YJ016): 21 reactions and 38 genes.
The model assigns no subsystems; reactions are grouped by the KEGG pathway of their KEGG reaction, so a group may be only a fragment of its pathway. Arrows are two-way because the pipeline did not curate directions.

reaction | equation | compartment | EC | gene rule | PMID
pyruvate:pyruvate acetaldehydetransferase (decarboxylating) | H(+) + 2 pyruvate <-> CO(2) + 2-acetyllactate | intracellular | 2.2.1.6, 4.1.3.18 | VV0495 or VV0496 or VV3240 or VV3241 or MetaCyc_GJ9W_514_MONOMER or MetaCyc_GJ9W_513_MONOMER or MetaCyc_GJ9W_3365_MONOMER or MetaCyc_GJ9W_3366_MONOMER | -
2,3-Dihydroxy-3-methylbutanoate:NADP+ oxidoreductase (isomerizing) | H(+) + 2-acetyllactate + NADPH <-> NADP(+) + 2,3-dihydroxy-3-methylbutanoate | intracellular | 1.1.1.86 | VV0035 or MetaCyc_GJ9W_41_MONOMER | -
2,3-Dihydroxy-3-methylbutanoate hydro-lyase | 2,3-dihydroxy-3-methylbutanoate <-> H2O + 3-methyl-2-oxobutanoate | intracellular | 4.2.1.9 | VV3243 or VVA1581 or MetaCyc_GJ9W_4981_MONOMER or MetaCyc_GJ9W_3368_MONOMER | -
L-Valine:2-oxoglutarate aminotransferase | 3-methyl-2-oxobutanoate + L-glutamate <-> L-valine zwitterion + 2-oxoglutarate | intracellular | 2.6.1.42, 2.6.1.6 | VV3242 or VV0018 or VV1114 or MetaCyc_GJ9W_3367_MONOMER | -
5,10-Methylenetetrahydrofolate:3-methyl-2-oxobutanoate hydroxymethyltransferase | (6R)-5,10-methylenetetrahydrofolate + H2O + 3-methyl-2-oxobutanoate <-> (6S)-5,6,7,8-tetrahydrofolate + 2-dehydropantoate | intracellular | 2.1.2.11 | VV2763 or MetaCyc_GJ9W_2824_MONOMER | -
(R)-Pantoate:NADP+ 2-oxidoreductase | H(+) + NADPH + 2-dehydropantoate <-> NADP(+) + (R)-pantoate | intracellular | 1.1.1.169 | VV2602 or MetaCyc_GJ9W_2661_MONOMER | -
(R)-Pantoate:beta-alanine ligase (AMP-forming) | H(+) + diphosphate(3-) + AMP + (R)-pantothenate <-> beta-alanine zwitterion + ATP + (R)-pantoate | intracellular | 6.3.2.1 | VV2764 or MetaCyc_GJ9W_2825_MONOMER | -
L-aspartate 1-carboxy-lyase (beta-alanine-forming) | H(+) + L-aspartate(1-) <-> CO(2) + beta-alanine zwitterion | intracellular | 4.1.1.11, 4.1.1.15 | VV1442 | -
Pantothenate amidohydrolase | H2O + (R)-pantothenate <-> beta-alanine zwitterion + (R)-pantoate | intracellular | 3.5.1.22 | VV2764 | -
N-[(R)-4'-Phosphopantothenoyl]-L-cysteine carboxy-lyase | H(+) + N-[(R)-4-phosphonatopantothenoyl]-L-cysteinate <-> CO(2) + D-pantetheine 4'-phosphate | intracellular | 4.1.1.36 | VV0283 or MetaCyc_GJ9W_301_MONOMER | -
[Acyl-carrier-protein] 4'-pantetheine-phosphohydrolase | H2O + holo-[acyl-carrier protein] <-> apo-[acyl-carrier protein] + D-pantetheine 4'-phosphate | intracellular | 3.1.4.14 | VVA0730 or MetaCyc_GJ9W_4126_MONOMER | -
CoA:apo-[acyl-carrier-protein] pantetheinephosphotransferase | CoA + apo-[acyl-carrier protein] <-> adenosine 3',5'-bisphosphate + holo-[acyl-carrier protein] | intracellular | 2.7.8.-, 2.7.8.7 | VV2827 or MetaCyc_GJ9W_2896_MONOMER | -
ATP:pantothenate 4'-phosphotransferase | H(+) + D-pantetheine 4'-phosphate + ADP <-> pantetheine + ATP | intracellular | 2.7.1.33, 2.7.1.34 | VV3168 | -
ATP:pantetheine-4'-phosphate adenylyltransferase | H(+) + ATP + D-pantetheine 4'-phosphate <-> diphosphate(3-) + 3'-dephospho-CoA(2-) | intracellular | 2.7.7.3 | VV0292 or MetaCyc_GJ9W_310_MONOMER | -
ATP:dephospho-CoA 3'-phosphotransferase | H(+) + CoA + ADP <-> ATP + 3'-dephospho-CoA(2-) | intracellular | 2.7.1.24 | VV2782 or MetaCyc_GJ9W_2843_MONOMER | -
Dephospho-CoA nucleotidohydrolase | H2O + 3'-dephospho-CoA(2-) <-> 2 H(+) + AMP + D-pantetheine 4'-phosphate | intracellular | 3.6.1.9 | VV0292 | -
(R)-4'-Phosphopantothenate:L-cysteine ligase | H(+) + diphosphate(3-) + AMP + N-[(R)-4-phosphonatopantothenoyl]-L-cysteinate <-> ATP + (R)-4'-phosphopantothenate + L-cysteine zwitterion | intracellular | 6.3.2.5 | VV0283 | -
(R)-4'-Phosphopantothenate:L-cysteine ligase | (R)-4'-phosphopantothenate + L-cysteine zwitterion + CTP(3-) <-> H(+) + diphosphate(3-) + CMP + N-[(R)-4-phosphonatopantothenoyl]-L-cysteinate | intracellular | 6.3.2.5 | VV0283 or MetaCyc_GJ9W_301_MONOMER | -
ATP:pantothenate 4'-phosphotransferase | H(+) + N-[(R)-4-phosphonatopantothenoyl]-L-cysteinate + ADP <-> ATP + N-[(R)-pantothenoyl]-L-cysteinate | intracellular | 2.7.1.33 | VV3168 | -
ATP:pantothenate 4'-phosphotransferase | H(+) + (R)-4'-phosphopantothenate + ADP <-> ATP + (R)-pantothenate | intracellular | 2.7.1.33 | VV3168 or MetaCyc_GJ9W_3281_MONOMER | -
5,6-Dihydrouracil:NAD+ oxidoreductase | H(+) + NADH(2-) + uracil <-> 5,6-dihydrouracil + NAD(+) | intracellular | 1.3.1.1 | MetaCyc_GJ9W_890_MONOMER | -

Genes: VV3242, VV0018, VV1114, MetaCyc_GJ9W_3367_MONOMER, VV3243, VVA1581, MetaCyc_GJ9W_4981_MONOMER, MetaCyc_GJ9W_3368_MONOMER, VV0495, VV0496, VV3240, VV3241, MetaCyc_GJ9W_514_MONOMER, MetaCyc_GJ9W_513_MONOMER, MetaCyc_GJ9W_3365_MONOMER, MetaCyc_GJ9W_3366_MONOMER, VV2764, MetaCyc_GJ9W_2825_MONOMER, VV1442, VV2782, MetaCyc_GJ9W_2843_MONOMER, VV2827, MetaCyc_GJ9W_2896_MONOMER, VVA0730, MetaCyc_GJ9W_4126_MONOMER, VV3168, VV0283, MetaCyc_GJ9W_301_MONOMER, MetaCyc_GJ9W_3281_MONOMER, VV2602, MetaCyc_GJ9W_2661_MONOMER, VV2763, MetaCyc_GJ9W_2824_MONOMER, VV0035, MetaCyc_GJ9W_41_MONOMER, VV0292, MetaCyc_GJ9W_310_MONOMER, MetaCyc_GJ9W_890_MONOMER

Subsystem: Pantothenate and CoA biosynthesis